Ascorbate and aldarate metabolism in Escherichia coli 96 0932
Subsystem of AGORA2 Escherichia coli 96 0932, a genome-scale metabolic model of Escherichia coli 96 0932, version 2.01. It holds 9 reactions and 14 genes.

- 2-Dehydro-3-deoxy-L-pentonate → 2,5-Dioxopentanoate + H2O in the cytosol. 2-Dehydro-3-deoxy-L-arabinonate hydro-lyase (EC 4.2.1.43), encoded by EC960932_RS24295 or WP_000048190.1 or EC960932_RS11615 or WP_000169624.1.
- L-ascorbate-6-phosphate + H2O → 3-keto-L-gulonate-6-phosphate + H+ in the cytosol. L-ascorbate 6-phosphate lactonase (EC 3.1.1.-), encoded by EC960932_RS00445.
- 2,5-diketo-D-gluconate + H+ + NADPH → 2-Dehydro-L-gulonate + NADP+ in the cytosol. 2,5-diketo-D-gluconate reductase (EC 1.1.1.346), encoded by WP_072143365.1.
- D-Galactarate → 5-Dehydro-4-deoxy-D-glucarate + H2O in the cytosol. galactarate dehydratase (EC 4.2.1.42), encoded by EC960932_RS05940 or (EC960932_RS02545 or WP_001226597.1).
- 5-Dehydro-4-deoxy-D-glucarate → 2-Hydroxy-3-oxopropanoate + Pyruvate in the cytosol. 5-dehydro-4-deoxyglucarate aldolase (EC 4.1.2.20), encoded by EC960932_RS05950.
- 2-Hydroxy-3-oxopropanoate + Pyruvate ⇌ 2-Dehydro-3-deoxy-D-glucarate in the cytosol. 2-dehydro-3-deoxyglucarate aldolase (EC 4.1.2.20), encoded by EC960932_RS05950.
- D-glucarate(2-) → 5-Dehydro-4-deoxy-D-glucarate + H2O in the cytosol. glucarate dehydratase (EC 4.2.1.40), encoded by EC960932_RS07640 or WP_000098255.1 or WP_000250627.1.
- D-glucarate(2-) → 2-Dehydro-3-deoxy-D-glucarate + H2O in the cytosol. D-glucarate hydro-lyase (EC 4.2.1.40), encoded by WP_000250627.1 or WP_000098255.1 or EC960932_RS07640.
- L-gulono-1,4-lactone + H2O ⇌ L-gulonate + H+ in the cytosol. L-Gulono-1,4-lactone lactonohydrolase, encoded by WP_000635546.1.